Model Exported from COBRA Toolbox (emilpaulitz/PCM): Biotin metabolism
Organism: an organism or community that the file does not name
5 reactions and 3 genes.

1. 3-hydroxyglutaryl-[acp]-methyl-ester hydro-lyase (R10117), EC 4.2.1.59
   3-Hydroxyglutaryl-[acp] methyl ester <=> H2O, water + Enoylglutaryl-[acp] methyl ester  (chloroplast)
   Genes: LOC120092139

2. 3-hydroxypimeloyl-[acp]-methyl-ester hydro-lyase (R10121), EC 4.2.1.59
   3-Hydroxypimeloyl-[acp] methyl ester <=> H2O, water + Enoylpimeloyl-[acp] methyl ester  (chloroplast)
   Genes: LOC120092139

3. pimeloyl-CoA:L-alanine C-carboxyhexanoyltransferase (decarboxylating) (R03210), EC 2.3.1.47
   L-Alanine + Pimeloyl-CoA => CoA + CO2, carbon dioxide + 4 H+, proton + 8-Amino-7-oxononanoate  (chloroplast)
   Note: Evidence and GPR from Uniprot or BRENDA

4. S-adenosyl-L-methionine:8-amino-7-oxononanoate aminotransferase (R03231), EC 2.6.1.62
   S-Adenosylmethionine + 8-Amino-7-oxononanoate <=> S-Adenosyl-4-methylthio-2-oxobutanoate + 7,8-Diaminononanoate  (chloroplast)
   Genes: Potri.006G170400 or Potri.018G095601
   Note: Evidence and GPR from Uniprot or BRENDA

5. 7,8-diaminononanoate:carbon-dioxide cyclo-ligase (R03182), EC 6.3.3.3
   Adenosine 5-triphosphate + CO2, carbon dioxide + 7,8-Diaminononanoate => Adenosine 5-diphosphate + Orthophosphate + 2 H+, proton + Dethiobiotin  (chloroplast)
   Genes: Potri.006G170400 or Potri.018G095601
   Note: Evidence and GPR from Uniprot or BRENDA

Genes: LOC120092139, Potri.006G170400, Potri.018G095601